Phenylalanine, tyrosine and tryptophan biosynthesis in an organism or community that the file does not name
Subsystem of tarmodel2 (hongzhonglu/AlphaGEM), a genome-scale metabolic model of an organism or community that the file does not name. It holds 21 reactions and 14 genes.

reaction | equation | compartment | EC | gene rule | PMID
2-deoxy-D-arabino-heptulosonate 7-phosphate synthetase | D-erythrose 4-phosphate + H2O + phosphoenolpyruvate => 7-phospho-2-dehydro-3-deoxy-D-arabino-heptonic acid + phosphate | mitochondrion | 2.5.1.54 | A0A1D8PGI8 or P79023 | -
3-deoxy-D-arabino-heptulosonate 7-phosphate synthetase | D-erythrose 4-phosphate + H2O + phosphoenolpyruvate => 7-phospho-2-dehydro-3-deoxy-D-arabino-heptonic acid + phosphate | cytosol | 2.5.1.54 | P79023 or A0A1D8PGI8 | 2880280
3-dehydroquinate synthase | 7-phospho-2-dehydro-3-deoxy-D-arabino-heptonic acid => 3-dehydroquinate + phosphate | cytosol | 1.1.1.25, 2.5.1.19, 2.7.1.71, 4.2.1.10, 4.2.3.4 | Q5AME2 | 6355828
3-dehydroquinate dehydratase | 3-dehydroquinate => 3-dehydroshikimate + H2O | cytosol | 1.1.1.25, 2.5.1.19, 2.7.1.71, 4.2.1.10, 4.2.3.4 | Q5AME2 | -
shikimate dehydrogenase | 3-dehydroshikimate + H+ + NADPH => NADP(+) + shikimate | cytosol | 1.1.1.25, 2.5.1.19, 2.7.1.71, 4.2.1.10, 4.2.3.4 | Q5AME2 | 6355828
prephenate dehydrogenase (NADP) | NADP(+) + prephenate => 3-(4-hydroxyphenyl)pyruvate + carbon dioxide + NADPH | cytosol | 1.3.1.13 | Q5AMP2 | 2697638
tyrosine transaminase | 3-(4-hydroxyphenyl)pyruvate + L-alanine <=> L-tyrosine + pyruvate | cytosol | 2.6.1.57, 2.6.1.7 | A0A1D8PMC5 | 9491082, 9491083
phenylalanine transaminase | L-phenylalanine + pyruvate <=> keto-phenylpyruvate + L-alanine | cytosol | 2.6.1.58, 2.6.1.7 | A0A1D8PMC5 | 9491082, 9491083
phenylalanine transaminase | 2-oxoglutarate + L-phenylalanine <=> keto-phenylpyruvate + L-glutamate | cytosol | 2.6.1.39, 2.6.1.57 | A0A1D8PG20 | 9491082, 9491083
tryptophan transaminase | keto-phenylpyruvate + L-tryptophan => indole-3-pyruvate + L-phenylalanine | cytosol | 2.6.1.57, 2.6.1.7 | A0A1D8PMC5 | 9491082, 9491083
shikimate kinase | ATP + shikimate => 3-phosphoshikimic acid + ADP + H+ | cytosol | 1.1.1.25, 2.5.1.19, 2.7.1.71, 4.2.1.10, 4.2.3.4 | Q5AME2 | 6355828
3-phosphoshikimate 1-carboxyvinyltransferase | 3-phosphoshikimic acid + phosphoenolpyruvate => 5-O-(1-carboxyvinyl)-3-phosphoshikimic acid + phosphate | cytosol | 1.1.1.25, 2.5.1.19, 2.7.1.71, 4.2.1.10, 4.2.3.4 | Q5AME2 | 6355828
chorismate synthase | 5-O-(1-carboxyvinyl)-3-phosphoshikimic acid => chorismate + phosphate | cytosol | 4.2.3.5 | A0A1D8PTK1 | 8971708
anthranilate synthase | chorismate + L-glutamine => anthranilate + H+ + L-glutamate + pyruvate | cytosol | 4.1.3.27 | A0A1D8PS03 and A0A1D8PFC8 | 8001582
anthranilate phosphoribosyltransferase | anthranilate + PRPP => diphosphate + N-(5-phospho-beta-D-ribosyl)anthranilate | cytosol | 2.4.2.18 | A0A1D8PMR2 | -
phosphoribosylanthranilate isomerase | N-(5-phospho-beta-D-ribosyl)anthranilate => 1-(2-carboxyphenylamino)-1-deoxy-D-ribulose 5-phosphate | cytosol | 5.3.1.24 | P43073 | 348687
indole-3-glycerol-phosphate synthase | 1-(2-carboxyphenylamino)-1-deoxy-D-ribulose 5-phosphate + H+ => 1-C-(indol-3-yl)glycerol 3-phosphate + carbon dioxide + H2O | cytosol | 4.1.1.48, 4.1.3.27 | A0A1D8PFC8 | 6323449
tryptophan synthase (indoleglycerol phosphate) | 1-C-(indol-3-yl)glycerol 3-phosphate + L-serine => glyceraldehyde 3-phosphate + H2O + L-tryptophan | cytosol | 4.2.1.20 | A0A1D8PMH6 | 6342605
tryptophan transaminase | 2-oxoglutarate + L-tryptophan => indole-3-pyruvate + L-glutamate | cytosol | 2.6.1.39, 2.6.1.57 | A0A1D8PG20 | 9491082, 9491083
chorismate mutase | chorismate => prephenate | cytosol | 5.4.99.5 | Q59TS4 | 3027508
prephenate dehydratase | H+ + prephenate => carbon dioxide + H2O + keto-phenylpyruvate | cytosol | 4.2.1.51 | A0A1D8PJH8 | 7502583